Cardiolipin Biosynthesis CL(12:0/14:0/i-16:0/a-25:0) (SMP0190213, PW191905)

Organism: Homo sapiens
Category: Metabolite Pathway / Metabolic

Summary
Cardiolipin (CL) is an important component of the inner mitochondrial membrane where it constitutes about 20% of the total lipid composition. It is essential for the optimal function of numerous enzymes that are involved in mitochondrial energy metabolism (Wikipedia). Cardiolipin biosynthesis occurs mainly in the mitochondria, but there also exists an alternative synthesis route for CDP-diacylglycerol that takes place in the endoplasmic reticulum. This second route may supplement this pathway. All membrane-localized enzymes are coloured dark green in the image. First, dihydroxyacetone phosphate (or glycerone phosphate) from glycolysis is used by the cytosolic enzyme glycerol-3-phosphate dehydrogenase [NAD(+)] to synthesize sn-glycerol 3-phosphate. Second, the mitochondrial outer membrane enzyme glycerol-3-phosphate acyltransferase esterifies an acyl-group to the sn-1 position of sn-glycerol 3-phosphate to form 1-acyl-sn-glycerol 3-phosphate (lysophosphatidic acid or LPA). Third, the enzyme 1-acyl-sn-glycerol-3-phosphate acyltransferase converts LPA into phosphatidic acid (PA or 1,2-diacyl-sn-glycerol 3-phosphate) by esterifying an acyl-group to the sn-2 position of the glycerol backbone. PA is then transferred to the inner mitochondrial membrane to continue cardiolipin synthesis. Fourth, magnesium-dependent phosphatidate cytidylyltransferase catalyzes the conversion of PA into CDP-diacylglycerol. Fifth, CDP-diacylglycerol--glycerol-3-phosphate 3-phosphatidyltransferase synthesizes phosphatidylglycerophosphate (PGP). Sixth, phosphatidylglycerophosphatase and protein-tyrosine phosphatase dephosphorylates PGP to form phosphatidylglycerol (PG). Last, cardiolipin synthase catalyzes the synthesis of cardiolipin by transferring a phosphatidyl group from a second CDP-diacylglycerol to PG. It requires a divalent metal cation cofactor.

Reactions among these elements
1. Dihydroxyacetone phosphate + NADH => Glycerol 3-phosphate + NAD; catalysed by Glycerol-3-phosphate dehydrogenase [NAD(+)], cytoplasmic (GPD1)
2. Lauroyl-CoA + Glycerol 3-phosphate => Coenzyme A + LysoPA(12:0/0:0); catalysed by Glycerol-3-phosphate acyltransferase (GPAM), glycerol-3-phosphate acyltransferase

Proteins
Glycerol-3-phosphate dehydrogenase [NAD(+)], cytoplasmic (GPD1, P21695); 1-Acyl-sn-glycerol-3-phosphate acyltransferase epsilon (AGPAT5, Q9NUQ2); Phosphatidate cytidylyltransferase 2 (CDS2, O95674); CDP-diacylglycerol--glycerol-3-phosphate 3-phosphatidyltransferase, mitochondrial (PGS1, Q32NB8); Phosphatidylglycerophosphatase and protein-tyrosine phosphatase 1 (PTPMT1, Q8WUK0); Cardiolipin synthase (CRLS1, Q9UJA2); Glycerol-3-phosphate acyltransferase

Genes in the diagram
GPAM

Metabolites
CDP-DG(12:0/14:0); CDP-DG(i-16:0/a-25:0); Coenzyme A; Cytidine monophosphate; Cytidine triphosphate; Dihydroxyacetone phosphate; Glycerol 3-phosphate; Hydrogen Ion; Lauroyl-CoA; LysoPA(12:0/0:0); NAD; NADH; PA(12:0/14:0); PG(16:0/16:0); PGP(12:0/14:0); Phosphate; Pyrophosphate; Tetradecanoyl-CoA ; Water

References
PMID 16678169, PMID 21173190, PMID 22409430, PMID 16460752, PMID 24549054, PMID 7772607, PMID 14702039, PMID 17974005